blankName (saracardoso/Metabolic_Models): Peptide metabolism (part 2 of 2)
Organism: Homo sapiens
242 reactions.

reaction | equation | compartment | EC | gene rule | PMID
Metabolism (Formation/Degradation) of LysArgLeu | H+ + 2 H2O + Lysyl-Arginyl-Leucine → arginine + leucine + lysine | cytosol | - | - | - Closed in the default model.
Metabolism (Formation/Degradation) of LysCysHis | 2 H2O + Lysyl-Cysteinyl-Histidine → cysteine + histidine + lysine | cytosol | - | - | - Closed in the default model.
Metabolism (Formation/Degradation) of LysGlnPhe | 2 H2O + Lysyl-Glutaminyl-Phenylalanine → glutamine + lysine + phenylalanine | cytosol | - | - | - Closed in the default model.
Metabolism (Formation/Degradation) of LysGluGlu | 2 H2O + Lysyl-Glutamyl-Glutamate → 2 glutamate + lysine | cytosol | - | - | - Closed in the default model.
Metabolism (Formation/Degradation) of LysLysLys | 2 H2O + Lysyl-Lysyl-Lysine → 3 lysine | cytosol | - | - | - Closed in the default model.
Metabolism (Formation/Degradation) of LysPheIle | 2 H2O + Lysyl-Phenylalanyl-Isoleucine → isoleucine + lysine + phenylalanine | cytosol | - | - | - Closed in the default model.
Metabolism (Formation/Degradation) of LysTrpArg | 2 H2O + Lysyl-Tryptophanyl-Arginine → arginine + lysine + tryptophan | cytosol | - | - | - Closed in the default model.
Metabolism (Formation/Degradation) of LystyrIle | 2 H2O + Lysyl-Tyrosyl-Isoleucine → isoleucine + lysine + tyrosine | cytosol | - | - | - Closed in the default model.
Metabolism (Formation/Degradation) of LysValPhe | 2 H2O + Lysyl-Valyl-Phenylalanine → lysine + phenylalanine + valine | cytosol | - | - | - Closed in the default model.
Metabolism (Formation/Degradation) of LysValTrp | 2 H2O + Lysyl-Valyl-Tryptophan → lysine + tryptophan + valine | cytosol | - | - | - Closed in the default model.
Metabolism (Formation/Degradation) of MetArgLeu | 2 H2O + Methionyl-Arginyl-Leucine → arginine + leucine + methionine | cytosol | - | - | - Closed in the default model.
Metabolism (Formation/Degradation) of MetAsntyr | 2 H2O + Methionyl-Asparaginyl-Tyrosine → asparagine + methionine + tyrosine | cytosol | - | - | - Closed in the default model.
Metabolism (Formation/Degradation) of MetGlntyr | 2 H2O + Methionyl-Glutaminyl-Tyrosine → glutamine + methionine + tyrosine | cytosol | - | - | - Closed in the default model.
Metabolism (Formation/Degradation) of MetGlyArg | 2 H2O + Methionyl-Glycyl-Arginine → arginine + glycine + methionine | cytosol | - | - | - Closed in the default model.
Metabolism (Formation/Degradation) of MetHisLys | 2 H2O + Methionyl-Histidyl-Lysine → histidine + lysine + methionine | cytosol | - | - | - Closed in the default model.
Metabolism (Formation/Degradation) of MetMetIle | 2 H2O + Methionyl-Methionyl-Isoleucine → isoleucine + 2 methionine | cytosol | - | - | - Closed in the default model.
Metabolism (Formation/Degradation) of MetPheArg | 2 H2O + Methionyl-Phenylalanyl-Arginine → arginine + methionine + phenylalanine | cytosol | - | - | - Closed in the default model.
Metabolism (Formation/Degradation) of MetTrpPhe | 2 H2O + Methionyl-Tryptophanyl-Phenylalanine → methionine + phenylalanine + tryptophan | cytosol | - | - | - Closed in the default model.
Metabolism (Formation/Degradation) of PheAsnMet | 2 H2O + Phenylalanyl-Asparaginyl-Methionine → asparagine + methionine + phenylalanine | cytosol | - | - | - Closed in the default model.
Metabolism (Formation/Degradation) of PheAsp | H2O + Phenylalanyl-Aspartate → aspartate + phenylalanine | cytosol | - | - | - Closed in the default model.
Metabolism (Formation/Degradation) of PheGlnPhe | 2 H2O + Phenylalanyl-Glutaminyl-Phenylalanine → glutamine + 2 phenylalanine | cytosol | - | - | - Closed in the default model.
Metabolism (Formation/Degradation) of PheLeu | H2O + Phenylalanyl-Leucine → leucine + phenylalanine | cytosol | - | - | - Closed in the default model.
Metabolism (Formation/Degradation) of PheLeuAsp | 2 H2O + Phenylalanyl-Leucyl-Aspartate → aspartate + leucine + phenylalanine | cytosol | - | - | - Closed in the default model.
Metabolism (Formation/Degradation) of PheLeuHis | 2 H2O + Phenylalanyl-Leucyl-Histidine → histidine + leucine + phenylalanine | cytosol | - | - | - Closed in the default model.
Metabolism (Formation/Degradation) of PheLysAla | 2 H2O + Phenylalanyl-Lysyl-Alanine → alanine + lysine + phenylalanine | cytosol | - | - | - Closed in the default model.
Metabolism (Formation/Degradation) of PheLysPro | 2 H2O + Phenylalanyl-Lysyl-Proline → lysine + phenylalanine + proline | cytosol | - | - | - Closed in the default model.
Metabolism (Formation/Degradation) of PhePhe | H2O + Phenylalanyl-Phenylalanine → 2 phenylalanine | cytosol | - | - | - Closed in the default model.
Metabolism (Formation/Degradation) of PhePheAsn | 2 H2O + Phenylalanyl-Phenylalaninyl-Asparagine → asparagine + 2 phenylalanine | cytosol | - | - | - Closed in the default model.
Metabolism (Formation/Degradation) of PhePheThr | 2 H2O + Phenylalanyl-Phenylalaninyl-Threonine → 2 phenylalanine + threonine | cytosol | - | - | - Closed in the default model.
Metabolism (Formation/Degradation) of PheProArg | 2 H2O + Phenylalanyl-Prolyl-Arginine → arginine + phenylalanine + proline | cytosol | - | - | - Closed in the default model.
Metabolism (Formation/Degradation) of PheSerTrp | 2 H2O + Phenylalanyl-Seryl-Tryptophan → phenylalanine + serine + tryptophan | cytosol | - | - | - Closed in the default model.
Metabolism (Formation/Degradation) of PheThrLys | 2 H2O + Phenylalanyl-Threonyl-Lysine → lysine + phenylalanine + threonine | cytosol | - | - | - Closed in the default model.
Metabolism (Formation/Degradation) of PheTrpLeu | 2 H2O + Phenylalanyl-Tryptophanyl-Leucine → leucine + phenylalanine + tryptophan | cytosol | - | - | - Closed in the default model.
Metabolism (Formation/Degradation) of Phetyr | H2O + Phenylalanyl-Tyrosine → phenylalanine + tyrosine | cytosol | - | - | - Closed in the default model.
Metabolism (Formation/Degradation) of PhetyrGln | 2 H2O + Phenylalanyl-Tyrosinyl-Glutamine → glutamine + phenylalanine + tyrosine | cytosol | - | - | - Closed in the default model.
Metabolism (Formation/Degradation) of PhetyrLys | 2 H2O + Phenylalanyl-Tyrosinyl-Lysine → lysine + phenylalanine + tyrosine | cytosol | - | - | - Closed in the default model.
Metabolism (Formation/Degradation) of ProArgAsp | 2 H2O + Prolyl-Arginyl-Aspartate → arginine + aspartate + proline | cytosol | - | - | - Closed in the default model.
Metabolism (Formation/Degradation) of ProArgCys | 2 H2O + Prolyl-Arginyl-Cysteine → arginine + cysteine + proline | cytosol | - | - | - Closed in the default model.
Metabolism (Formation/Degradation) of ProAsnCys | 2 H2O + Prolyl-Asparaginyl-Cysteine → asparagine + cysteine + proline | cytosol | - | - | - Closed in the default model.
Metabolism (Formation/Degradation) of ProCys | H2O + Prolyl-Cysteine → cysteine + proline | cytosol | - | - | - Closed in the default model.
Metabolism (Formation/Degradation) of ProGlnPro | 2 H2O + Prolyl-Glutaminyl-Proline → glutamine + 2 proline | cytosol | - | - | - Closed in the default model.
Metabolism (Formation/Degradation) of ProGluLys | 2 H2O + Prolyl-Glutamatsyl-Lysine → glutamate + lysine + proline | cytosol | - | - | - Closed in the default model.
Metabolism (Formation/Degradation) of ProHis | H2O + Prolyl-Histidine → histidine + proline | cytosol | - | - | - Closed in the default model.
Metabolism (Formation/Degradation) of ProLeuArg | 2 H2O + Prolyl-Leucyl-Arginine → arginine + leucine + proline | cytosol | - | - | - Closed in the default model.
Metabolism (Formation/Degradation) of ProLysPro | 2 H2O + Prolyl-Lysyl-Proline → lysine + 2 proline | cytosol | - | - | - Closed in the default model.
Metabolism (Formation/Degradation) of ProPhe | H2O + Prolyl-Phenylalanine → phenylalanine + proline | cytosol | - | - | - Closed in the default model.
Metabolism (Formation/Degradation) of ProProArg | 2 H2O + Prolyl-Prolyl-Arginine → arginine + 2 proline | cytosol | - | - | - Closed in the default model.
Metabolism (Formation/Degradation) of ProProPro | 2 H2O + Prolyl-Prolyl-Proline → 3 proline | cytosol | - | - | - Closed in the default model.
Metabolism (Formation/Degradation) of ProTrpLys | 2 H2O + Prolyl-Tryptophanyl-Lysine → lysine + proline + tryptophan | cytosol | - | - | - Closed in the default model.
Metabolism (Formation/Degradation) of ProTrpThr | 2 H2O + Prolyl-Tryptophanyl-Threonine → proline + threonine + tryptophan | cytosol | - | - | - Closed in the default model.
Metabolism (Formation/Degradation) of ProValGln | 2 H2O + Prolyl-Valyl-Glutamine → glutamine + proline + valine | cytosol | - | - | - Closed in the default model.
Metabolism (Formation/Degradation) of SerArgAla | 2 H2O + Seryl-Arginyl-Alanine → alanine + arginine + serine | cytosol | - | - | - Closed in the default model.
Metabolism (Formation/Degradation) of SerArgTrp | 2 H2O + Seryl-Arginyl-Tryptophan → arginine + serine + tryptophan | cytosol | - | - | - Closed in the default model.
Metabolism (Formation/Degradation) of SerCysArg | 2 H2O + Seryl-Cysteinyl-Arginine → arginine + cysteine + serine | cytosol | - | - | - Closed in the default model.
Metabolism (Formation/Degradation) of SerGlyGlu | 2 H2O + Seryl-Glycyl-Glutamate → glutamate + glycine + serine | cytosol | - | - | - Closed in the default model.
Metabolism (Formation/Degradation) of SerLysHis | 2 H2O + Seryl-Lysyl-Histidine → histidine + lysine + serine | cytosol | - | - | - Closed in the default model.
Metabolism (Formation/Degradation) of SerPheLys | 2 H2O + Seryl-Phenylalanyl-Lysine → lysine + phenylalanine + serine | cytosol | - | - | - Closed in the default model.
Metabolism (Formation/Degradation) of SerTrpHis | 2 H2O + Seryl-Tryptophanyl-Histidine → histidine + serine + tryptophan | cytosol | - | - | - Closed in the default model.
Metabolism (Formation/Degradation) of ThrArgtyr | 2 H2O + Threonyl-Arginyl-Tyrosine → arginine + threonine + tyrosine | cytosol | - | - | - Closed in the default model.
Metabolism (Formation/Degradation) of ThrAsntyr | 2 H2O + Threonyl-Asparaginyl-Tyrosine → asparagine + threonine + tyrosine | cytosol | - | - | - Closed in the default model.
Metabolism (Formation/Degradation) of ThrGlnGlu | 2 H2O + Threonyl-Glutaminyl-Glutamate → glutamate + glutamine + threonine | cytosol | - | - | - Closed in the default model.
Metabolism (Formation/Degradation) of ThrGlntyr | 2 H2O + Threonyl-Glutaminyl-Tyrosine → glutamine + threonine + tyrosine | cytosol | - | - | - Closed in the default model.
Metabolism (Formation/Degradation) of ThrHisHis | 2 H2O + Threonyl-Histidinyl-Histidine → 2 histidine + threonine | cytosol | - | - | - Closed in the default model.
Metabolism (Formation/Degradation) of ThrIleArg | 2 H2O + Threonyl-Isoleucyl-Arginine → arginine + isoleucine + threonine | cytosol | - | - | - Closed in the default model.
Metabolism (Formation/Degradation) of ThrMetArg | 2 H2O + Threonyl-Methionyl-Arginine → arginine + methionine + threonine | cytosol | - | - | - Closed in the default model.
Metabolism (Formation/Degradation) of ThrPheArg | 2 H2O + Threonyl-Phenylalanyl-Arginine → arginine + phenylalanine + threonine | cytosol | - | - | - Closed in the default model.
Metabolism (Formation/Degradation) of ThrSerArg | 2 H2O + Threonyl-Seryl-Arginine → arginine + serine + threonine | cytosol | - | - | - Closed in the default model.
Metabolism (Formation/Degradation) of ThrThrArg | 2 H2O + Threonyl-Threonyl-Arginine → arginine + 2 threonine | cytosol | - | - | - Closed in the default model.
Metabolism (Formation/Degradation) of ThrtyrMet | 2 H2O + Threonyl-Tyrosyl-Methionine → methionine + threonine + tyrosine | cytosol | - | - | - Closed in the default model.
Metabolism (Formation/Degradation) of TrpAlaPro | 2 H2O + Tryptophanyl-Alanyl-Proline → alanine + proline + tryptophan | cytosol | - | - | - Closed in the default model.
Metabolism (Formation/Degradation) of TrpArgAla | 2 H2O + Tryptophanyl-Arginyl-Alanine → alanine + arginine + tryptophan | cytosol | - | - | - Closed in the default model.
Metabolism (Formation/Degradation) of TrpAspAsp | 2 H2O + Tryptophanyl-Aspartyl-Aspartate → 2 aspartate + tryptophan | cytosol | - | - | - Closed in the default model.
Metabolism (Formation/Degradation) of TrpGlnGln | 2 H2O + Tryptophanyl-Glutaminyl-Glutamine → 2 glutamine + tryptophan | cytosol | - | - | - Closed in the default model.
Metabolism (Formation/Degradation) of TrpGluGly | 2 H2O + Tryptophanyl-Glutamyl-Glycine → glutamate + glycine + tryptophan | cytosol | - | - | - Closed in the default model.
Metabolism (Formation/Degradation) of TrpGluLeu | 2 H2O + Tryptophanyl-Glutamyl-Leucine → glutamate + leucine + tryptophan | cytosol | - | - | - Closed in the default model.
Metabolism (Formation/Degradation) of TrpGluPro | 2 H2O + Tryptophanyl-Glutamyl-Proline → glutamate + proline + tryptophan | cytosol | - | - | - Closed in the default model.
Metabolism (Formation/Degradation) of TrpGlutyr | 2 H2O + Tryptophanyl-Glutamyl-Tyrosine → glutamate + tryptophan + tyrosine | cytosol | - | - | - Closed in the default model.
Metabolism (Formation/Degradation) of TrpGlyVal | 2 H2O + Tryptophanyl-Glycyl-Valine → glycine + tryptophan + valine | cytosol | - | - | - Closed in the default model.
Metabolism (Formation/Degradation) of TrpHisMet | 2 H2O + Tryptophanyl-Histidyl-Methionine → histidine + methionine + tryptophan | cytosol | - | - | - Closed in the default model.
Metabolism (Formation/Degradation) of TrpIleLys | 2 H2O + Tryptophanyl-Isoleucyl-Lysine → isoleucine + lysine + tryptophan | cytosol | - | - | - Closed in the default model.
Metabolism (Formation/Degradation) of TrpIleTrp | 2 H2O + Tryptophanyl-Isoleucyl-Tryptophan → isoleucine + 2 tryptophan | cytosol | - | - | - Closed in the default model.
Metabolism (Formation/Degradation) of TrpLeuVal | 2 H2O + Tryptophanyl-Leucyl-Valine → leucine + tryptophan + valine | cytosol | - | - | - Closed in the default model.
Metabolism (Formation/Degradation) of TrpLys | H2O + Tryptophanyl-Lysine → lysine + tryptophan | cytosol | - | - | - Closed in the default model.
Metabolism (Formation/Degradation) of TrpMetArg | 2 H2O + Tryptophanyl-Methionyl-Arginine → arginine + methionine + tryptophan | cytosol | - | - | - Closed in the default model.
Metabolism (Formation/Degradation) of TrpMetVal | 2 H2O + Tryptophanyl-Methionyl-Valine → methionine + tryptophan + valine | cytosol | - | - | - Closed in the default model.
Metabolism (Formation/Degradation) of TrpPhe | H2O + Tryptophanyl-Phenylalanine → phenylalanine + tryptophan | cytosol | - | - | - Closed in the default model.
Metabolism (Formation/Degradation) of TrpProLeu | 2 H2O + Tryptophanyl-Prolyl-Leucine → leucine + proline + tryptophan | cytosol | - | - | - Closed in the default model.
Metabolism (Formation/Degradation) of TrpProVal | 2 H2O + Tryptophanyl-Prolyl-Valine → proline + tryptophan + valine | cytosol | - | - | - Closed in the default model.
Metabolism (Formation/Degradation) of TrpSertyr | 2 H2O + Tryptophanyl-Seryl-Tyrosine → serine + tryptophan + tyrosine | cytosol | - | - | - Closed in the default model.
Metabolism (Formation/Degradation) of TrpThrGlu | 2 H2O + Tryptophanyl-Threonyl-Glutamate → glutamate + threonine + tryptophan | cytosol | - | - | - Closed in the default model.
Metabolism (Formation/Degradation) of TrpThrIle | 2 H2O + Tryptophanyl-Threonyl-Isoleucine → isoleucine + threonine + tryptophan | cytosol | - | - | - Closed in the default model.
Metabolism (Formation/Degradation) of TrpThrtyr | 2 H2O + Tryptophanyl-Threonyl-Tyrosine → threonine + tryptophan + tyrosine | cytosol | - | - | - Closed in the default model.
Metabolism (Formation/Degradation) of TrptyrGln | 2 H2O + Tryptophanyl-Tyrosyl-Glutamine → glutamine + tryptophan + tyrosine | cytosol | - | - | - Closed in the default model.
Metabolism (Formation/Degradation) of Trptyrtyr | 2 H2O + Tryptophanyl-Tyrosyl-Tyrosine → tryptophan + 2 tyrosine | cytosol | - | - | - Closed in the default model.
Metabolism (Formation/Degradation) of TrpValAsp | 2 H2O + Tryptophanyl-Valyl-Aspartate → aspartate + tryptophan + valine | cytosol | - | - | - Closed in the default model.
Metabolism (Formation/Degradation) of TyrAla | H2O + Tyrosyl-Alanine → alanine + tyrosine | cytosol | - | - | - Closed in the default model.
Metabolism (Formation/Degradation) of TyrAlaPhe | 2 H2O + Tyrosyl-Alaninyl-Phenylalanine → alanine + phenylalanine + tyrosine | cytosol | - | - | - Closed in the default model.
Metabolism (Formation/Degradation) of TyrArgGlu | 2 H2O + Tyrosyl-Arginyl-Glutamate → arginine + glutamate + tyrosine | cytosol | - | - | - Closed in the default model.
Metabolism (Formation/Degradation) of TyrArgSer | 2 H2O + Tyrosyl-Arginyl-Serine → arginine + serine + tyrosine | cytosol | - | - | - Closed in the default model.
Metabolism (Formation/Degradation) of TyrAspArg | 2 H2O + Tyrosyl-Aspartyl-Arginine → arginine + aspartate + tyrosine | cytosol | - | - | - Closed in the default model.
Metabolism (Formation/Degradation) of TyrCysGly | 2 H2O + Tyrosyl-Cysteinyl-Glycine → cysteine + glycine + tyrosine | cytosol | - | - | - Closed in the default model.
Metabolism (Formation/Degradation) of TyrCysThr | 2 H2O + Tyrosyl-Cysteinyl-Threonine → cysteine + threonine + tyrosine | cytosol | - | - | - Closed in the default model.
Metabolism (Formation/Degradation) of TyrGlu | H2O + Tyrosyl-Glutamate → glutamate + tyrosine | cytosol | - | - | - Closed in the default model.
Metabolism (Formation/Degradation) of TyrLeuArg | 2 H2O + Tyrosyl-Leucyl-Arginine → arginine + leucine + tyrosine | cytosol | - | - | - Closed in the default model.
Metabolism (Formation/Degradation) of TyrPhetyr | 2 H2O + Tyrosyl-Phenylalanyl-Tyrosine → phenylalanine + 2 tyrosine | cytosol | - | - | - Closed in the default model.
Metabolism (Formation/Degradation) of TyrThr | H2O + Tyrosyl-Threonine → threonine + tyrosine | cytosol | - | - | - Closed in the default model.
Metabolism (Formation/Degradation) of TyrTrpPhe | 2 H2O + Tyrosyl-Tryptophanyl-Phenylalanine → phenylalanine + tryptophan + tyrosine | cytosol | - | - | - Closed in the default model.
Metabolism (Formation/Degradation) of Tyrtyr | H2O + Tyrosyl-Tyrosine → 2 tyrosine | cytosol | - | - | - Closed in the default model.
Metabolism (Formation/Degradation) of TyrValMet | 2 H2O + Tyrosyl-Valyl-Methionine → methionine + tyrosine + valine | cytosol | - | - | - Closed in the default model.
Metabolism (Formation/Degradation) of ValArgGly | 2 H2O + Valyl-Arginyl-Glycine → arginine + glycine + valine | cytosol | - | - | - Closed in the default model.
Metabolism (Formation/Degradation) of ValHisAsn | 2 H2O + Valyl-Histidyl-Asparagine → asparagine + histidine + valine | cytosol | - | - | - Closed in the default model.
Metabolism (Formation/Degradation) of ValLeuPhe | 2 H2O + Valyl-Leucyl-Phenylalanine → leucine + phenylalanine + valine | cytosol | - | - | - Closed in the default model.
Metabolism (Formation/Degradation) of ValLystyr | 2 H2O + Valyl-Lysyl-Tyrosine → lysine + tyrosine + valine | cytosol | - | - | - Closed in the default model.
Metabolism (Formation/Degradation) of ValPheArg | 2 H2O + Valyl-Phenylalanyl-Arginine → arginine + phenylalanine + valine | cytosol | - | - | - Closed in the default model.
Metabolism (Formation/Degradation) of ValProTrp | 2 H2O + Valyl-Prolyl-Tryptophan → proline + tryptophan + valine | cytosol | - | - | - Closed in the default model.
Metabolism (Formation/Degradation) of ValSerArg | 2 H2O + Valyl-Seryl-Arginine → arginine + serine + valine | cytosol | - | - | - Closed in the default model.
Metabolism (Formation/Degradation) of ValTrpPhe | 2 H2O + Valyl-Tryptophanyl-Phenylalanine → phenylalanine + tryptophan + valine | cytosol | - | - | - Closed in the default model.
Metabolism (Formation/Degradation) of ValTrpVal | 2 H2O + Valyl-Tryptophanyl-Valine → tryptophan + 2 valine | cytosol | - | - | - Closed in the default model.
Metabolism (Formation/Degradation) of ValVal | H2O + Valyl-Valine → 2 valine | cytosol | - | - | - Closed in the default model.
Metabolism (Formation/Degradation) of TrpGlyAsp | 2 H2O + Tryptophanyl-Glycyl-Aspartate → aspartate + glycine + tryptophan | cytosol | - | - | - Closed in the default model.